A KEGG organism pathway
Organism: Brachyspira hyodysenteriae WA1 (Prokaryotes > Bacteria > Spirochaetota > Brachyspira)
The steps and any description are KEGG's general ones. This genome's genes are matched to them by orthology.

[Reaction sequence 1]
Step 1: Acetyl-[acyl-carrier protein] + Malonyl-[acyl-carrier protein] => Acetoacetyl-[acp]. Acetyl-[acyl-carrier protein] + Malonyl-[acyl-carrier protein] <=> Acetoacetyl-[acp] + CO2 + Acyl-carrier protein (R04355, EC 2.3.1.179, 2.3.1.41). Catalysed by 3-oxoacyl-[acyl-carrier-protein] synthase I: fabB (BHWA1_00292); 3-oxoacyl-[acyl-carrier-protein] synthase II: fabF (BHWA1_02642).
Step 2: Acetoacetyl-[acp] <=> (3R)-3-Hydroxybutanoyl-[acyl-carrier protein]. (3R)-3-Hydroxybutanoyl-[acyl-carrier protein] + NADP+ <=> Acetoacetyl-[acp] + NADPH + H+ (R04533, EC 1.1.1.100). Catalysed by 3-oxoacyl-[acyl-carrier protein] reductase: fabG (BHWA1_00294), BHWA1_00910, fabG (BHWA1_02644).
Step 3: (3R)-3-Hydroxybutanoyl-[acyl-carrier protein] <=> But-2-enoyl-[acyl-carrier protein]. (3R)-3-Hydroxybutanoyl-[acyl-carrier protein] <=> But-2-enoyl-[acyl-carrier protein] + H2O (R04428, EC 4.2.1.59). Catalysed by 3-hydroxyacyl-[acyl-carrier-protein] dehydratase: fabZ (BHWA1_02155).
Step 4: But-2-enoyl-[acyl-carrier protein] <=> Butyryl-[acp]. Butyryl-[acp] + NAD+ <=> But-2-enoyl-[acyl-carrier protein] + NADH + H+ (R04429, EC 1.3.1.9). Catalysed by enoyl-[acyl-carrier protein] reductase / trans-2-enoyl-CoA reductase (NAD+): BHWA1_02011.
Step 5: Butyryl-[acp] + Malonyl-[acyl-carrier protein] => 3-Oxohexanoyl-[acp]. Butyryl-[acp] + Malonyl-[acyl-carrier protein] <=> 3-Oxohexanoyl-[acp] + CO2 + Acyl-carrier protein (R04952, EC 2.3.1.179, 2.3.1.41). Catalysed by 3-oxoacyl-[acyl-carrier-protein] synthase I: fabB; 3-oxoacyl-[acyl-carrier-protein] synthase II: fabF.
Step 6: 3-Oxohexanoyl-[acp] <=> (3R)-3-Hydroxyhexanoyl-[acyl-carrier protein]. (3R)-3-Hydroxyhexanoyl-[acyl-carrier protein] + NADP+ <=> 3-Oxohexanoyl-[acp] + NADPH + H+ (R04953, EC 1.1.1.100). Catalysed by 3-oxoacyl-[acyl-carrier protein] reductase: fabG, BHWA1_00910.
Step 7: (3R)-3-Hydroxyhexanoyl-[acyl-carrier protein] <=> trans-Hex-2-enoyl-[acp]. (3R)-3-Hydroxyhexanoyl-[acyl-carrier protein] <=> trans-Hex-2-enoyl-[acp] + H2O (R04954, EC 4.2.1.59). Catalysed by 3-hydroxyacyl-[acyl-carrier-protein] dehydratase: fabZ.
Step 8: trans-Hex-2-enoyl-[acp] <=> Hexanoyl-[acp]. Hexanoyl-[acp] + NAD+ <=> trans-Hex-2-enoyl-[acp] + NADH + H+ (R04955, EC 1.3.1.9). Catalysed by enoyl-[acyl-carrier protein] reductase / trans-2-enoyl-CoA reductase (NAD+): BHWA1_02011.
Step 9: Hexanoyl-[acp] + Malonyl-[acyl-carrier protein] => 3-Oxooctanoyl-[acp]. Hexanoyl-[acp] + Malonyl-[acyl-carrier protein] <=> 3-Oxooctanoyl-[acp] + CO2 + Acyl-carrier protein (R04957, EC 2.3.1.179, 2.3.1.41). Catalysed by 3-oxoacyl-[acyl-carrier-protein] synthase I: fabB; 3-oxoacyl-[acyl-carrier-protein] synthase II: fabF.
Step 10: 3-Oxooctanoyl-[acp] <=> (3R)-3-Hydroxyoctanoyl-[acyl-carrier protein]. (3R)-3-Hydroxyoctanoyl-[acyl-carrier protein] + NADP+ <=> 3-Oxooctanoyl-[acp] + NADPH + H+ (R04536, EC 1.1.1.100). Catalysed by 3-oxoacyl-[acyl-carrier protein] reductase: fabG, BHWA1_00910.
Step 11: (3R)-3-Hydroxyoctanoyl-[acyl-carrier protein] <=> trans-Oct-2-enoyl-[acp]. (3R)-3-Hydroxyoctanoyl-[acyl-carrier protein] <=> trans-Oct-2-enoyl-[acp] + H2O (R04537, EC 4.2.1.59). Catalysed by 3-hydroxyacyl-[acyl-carrier-protein] dehydratase: fabZ.
Step 12: trans-Oct-2-enoyl-[acp] <=> Octanoyl-[acp]. Octanoyl-[acp] + NAD+ <=> trans-Oct-2-enoyl-[acp] + NADH + H+ (R04958, EC 1.3.1.9). Catalysed by enoyl-[acyl-carrier protein] reductase / trans-2-enoyl-CoA reductase (NAD+): BHWA1_02011.
Step 13: Octanoyl-[acp] + Malonyl-[acyl-carrier protein] => 3-Oxodecanoyl-[acp]. Octanoyl-[acp] + Malonyl-[acyl-carrier protein] <=> 3-Oxodecanoyl-[acp] + CO2 + Acyl-carrier protein (R04960, EC 2.3.1.179, 2.3.1.41). Catalysed by 3-oxoacyl-[acyl-carrier-protein] synthase I: fabB; 3-oxoacyl-[acyl-carrier-protein] synthase II: fabF.
Step 14: 3-Oxodecanoyl-[acp] <=> (3R)-3-Hydroxydecanoyl-[acyl-carrier protein]. (3R)-3-Hydroxydecanoyl-[acyl-carrier protein] + NADP+ <=> 3-Oxodecanoyl-[acp] + NADPH (R04534, EC 1.1.1.100). Catalysed by 3-oxoacyl-[acyl-carrier protein] reductase: fabG, BHWA1_00910.
Step 15: (3R)-3-Hydroxydecanoyl-[acyl-carrier protein] <=> trans-Dec-2-enoyl-[acp]. (3R)-3-Hydroxydecanoyl-[acyl-carrier protein] <=> trans-Dec-2-enoyl-[acp] + H2O (R04535, EC 4.2.1.59). Catalysed by 3-hydroxyacyl-[acyl-carrier-protein] dehydratase: fabZ.
Step 16: trans-Dec-2-enoyl-[acp] <=> Decanoyl-[acp]. Decanoyl-[acp] + NAD+ <=> trans-Dec-2-enoyl-[acp] + NADH + H+ (R04961, EC 1.3.1.9). Catalysed by enoyl-[acyl-carrier protein] reductase / trans-2-enoyl-CoA reductase (NAD+): BHWA1_02011.
Step 17: Decanoyl-[acp] + Malonyl-[acyl-carrier protein] => 3-Oxododecanoyl-[acp]. Decanoyl-[acp] + Malonyl-[acyl-carrier protein] <=> 3-Oxododecanoyl-[acp] + CO2 + Acyl-carrier protein (R04963, EC 2.3.1.179, 2.3.1.41). Catalysed by 3-oxoacyl-[acyl-carrier-protein] synthase I: fabB; 3-oxoacyl-[acyl-carrier-protein] synthase II: fabF.
Step 18: 3-Oxododecanoyl-[acp] <=> (3R)-3-Hydroxydodecanoyl-[acyl-carrier protein]. (3R)-3-Hydroxydodecanoyl-[acyl-carrier protein] + NADP+ <=> 3-Oxododecanoyl-[acp] + NADPH + H+ (R04964, EC 1.1.1.100). Catalysed by 3-oxoacyl-[acyl-carrier protein] reductase: fabG, BHWA1_00910.
Step 19: (3R)-3-Hydroxydodecanoyl-[acyl-carrier protein] <=> trans-Dodec-2-enoyl-[acp]. (3R)-3-Hydroxydodecanoyl-[acyl-carrier protein] <=> trans-Dodec-2-enoyl-[acp] + H2O (R04965, EC 4.2.1.59). Catalysed by 3-hydroxyacyl-[acyl-carrier-protein] dehydratase: fabZ.
Step 20: trans-Dodec-2-enoyl-[acp] <=> Dodecanoyl-[acyl-carrier protein]. Dodecanoyl-[acyl-carrier protein] + NAD+ <=> trans-Dodec-2-enoyl-[acp] + NADH + H+ (R04724, EC 1.3.1.9). Catalysed by enoyl-[acyl-carrier protein] reductase / trans-2-enoyl-CoA reductase (NAD+): BHWA1_02011.
Step 21: Dodecanoyl-[acyl-carrier protein] + Malonyl-[acyl-carrier protein] => 3-Oxotetradecanoyl-[acp]. Dodecanoyl-[acyl-carrier protein] + Malonyl-[acyl-carrier protein] <=> 3-Oxotetradecanoyl-[acp] + CO2 + Acyl-carrier protein (R04726, EC 2.3.1.179, 2.3.1.41). Catalysed by 3-oxoacyl-[acyl-carrier-protein] synthase I: fabB; 3-oxoacyl-[acyl-carrier-protein] synthase II: fabF.
Step 22: 3-Oxotetradecanoyl-[acp] <=> (3R)-3-Hydroxytetradecanoyl-[acyl-carrier protein]. (3R)-3-Hydroxytetradecanoyl-[acyl-carrier protein] + NADP+ <=> 3-Oxotetradecanoyl-[acp] + NADPH + H+ (R04566, EC 1.1.1.100). Catalysed by 3-oxoacyl-[acyl-carrier protein] reductase: fabG, BHWA1_00910.
Step 23: (3R)-3-Hydroxytetradecanoyl-[acyl-carrier protein] <=> trans-Tetradec-2-enoyl-[acp]. (3R)-3-Hydroxytetradecanoyl-[acyl-carrier protein] <=> trans-Tetradec-2-enoyl-[acp] + H2O (R04568, EC 4.2.1.59). Catalysed by 3-hydroxyacyl-[acyl-carrier-protein] dehydratase: fabZ.
Step 24: trans-Tetradec-2-enoyl-[acp] <=> Tetradecanoyl-[acp]. Tetradecanoyl-[acp] + NAD+ <=> trans-Tetradec-2-enoyl-[acp] + NADH + H+ (R04966, EC 1.3.1.9). Catalysed by enoyl-[acyl-carrier protein] reductase / trans-2-enoyl-CoA reductase (NAD+): BHWA1_02011.
Step 25: Tetradecanoyl-[acp] + Malonyl-[acyl-carrier protein] => 3-Oxohexadecanoyl-[acp]. Tetradecanoyl-[acp] + Malonyl-[acyl-carrier protein] <=> 3-Oxohexadecanoyl-[acp] + CO2 + Acyl-carrier protein (R04968, EC 2.3.1.179, 2.3.1.41). Catalysed by 3-oxoacyl-[acyl-carrier-protein] synthase I: fabB; 3-oxoacyl-[acyl-carrier-protein] synthase II: fabF.
Step 26: 3-Oxohexadecanoyl-[acp] <=> (3R)-3-Hydroxypalmitoyl-[acyl-carrier protein]. (3R)-3-Hydroxypalmitoyl-[acyl-carrier protein] + NADP+ <=> 3-Oxohexadecanoyl-[acp] + NADPH + H+ (R04543, EC 1.1.1.100). Catalysed by 3-oxoacyl-[acyl-carrier protein] reductase: fabG, BHWA1_00910.
Step 27: (3R)-3-Hydroxypalmitoyl-[acyl-carrier protein] <=> trans-Hexadec-2-enoyl-[acp]. (3R)-3-Hydroxypalmitoyl-[acyl-carrier protein] <=> trans-Hexadec-2-enoyl-[acp] + H2O (R04544, EC 4.2.1.59). Catalysed by 3-hydroxyacyl-[acyl-carrier-protein] dehydratase: fabZ.
Step 28: trans-Hexadec-2-enoyl-[acp] <=> Hexadecanoyl-[acp]. Hexadecanoyl-[acp] + NAD+ <=> trans-Hexadec-2-enoyl-[acp] + NADH + H+ (R04969, EC 1.3.1.9). Catalysed by enoyl-[acyl-carrier protein] reductase / trans-2-enoyl-CoA reductase (NAD+): BHWA1_02011.

[Reaction sequence 2 (genes listed for only part of it)]
Step 1: Acetyl-CoA <=> Malonyl-CoA. Reaction R00742. No gene is listed for this step.
Step 2: Malonyl-CoA => Malonyl-[acyl-carrier protein]. Malonyl-CoA + Acyl-carrier protein <=> CoA + Malonyl-[acyl-carrier protein] (R01626, EC 2.3.1.39). Catalysed by [acyl-carrier-protein] S-malonyltransferase: fabD (BHWA1_00189).
Step 3: From the substrate of step 1: Acetyl-CoA => Acetyl-[acyl-carrier protein]. Reaction R01624. No gene is listed for this step.
Step 4: Acetyl-[acyl-carrier protein] + Malonyl-[acyl-carrier protein] => Acetoacetyl-[acp]. Reaction R04355 (fabB, fabF), as in step 1 of reaction sequence 1.
- Alternative to steps 3-4: Acetyl-CoA + Malonyl-[acyl-carrier protein] => Acetoacetyl-[acp]. Acetyl-CoA + Malonyl-[acyl-carrier protein] <=> Acetoacetyl-[acp] + CoA + CO2 (R10707, EC 2.3.1.180). Catalysed by 3-oxoacyl-[acyl-carrier-protein] synthase III: fabH (BHWA1_01483), fab (BHWA1_01586), BHWA1_01669.

[Further reactions]
- Hexadecanoic acid => Palmitoyl-CoA. ATP + Hexadecanoic acid + CoA <=> AMP + Palmitoyl-CoA + Diphosphate (R01280, EC 6.2.1.3). Catalysed by long-chain-fatty-acid---CoA ligase: faa1 (BHWA1_00552), fadD (BHWA1_01869).
- Acyl-[acyl-carrier protein] + Malonyl-[acyl-carrier protein] => 3-Oxoacyl-[acyl-carrier protein]. Acyl-[acyl-carrier protein] + Malonyl-[acyl-carrier protein] <=> 3-Oxoacyl-[acyl-carrier protein] + CO2 + Acyl-carrier protein (R02768, EC 2.3.1.179, 2.3.1.41). Catalysed by 3-oxoacyl-[acyl-carrier-protein] synthase I: fabB; 3-oxoacyl-[acyl-carrier-protein] synthase II: fabF.
- 3-Oxoacyl-[acyl-carrier protein] <=> (3R)-3-Hydroxyacyl-[acyl-carrier protein]. (3R)-3-Hydroxyacyl-[acyl-carrier protein] + NADP+ <=> 3-Oxoacyl-[acyl-carrier protein] + NADPH + H+ (R02767, EC 1.1.1.100). Catalysed by 3-oxoacyl-[acyl-carrier protein] reductase: fabG, BHWA1_00910.
- (3R)-3-Hydroxyacyl-[acyl-carrier protein] <=> trans-2,3-Dehydroacyl-[acyl-carrier protein]. (3R)-3-Hydroxyacyl-[acyl-carrier protein] <=> trans-2,3-Dehydroacyl-[acyl-carrier protein] + H2O (R10208, EC 4.2.1.59). Catalysed by 3-hydroxyacyl-[acyl-carrier-protein] dehydratase: fabZ.
- trans-2,3-Dehydroacyl-[acyl-carrier protein] <=> Acyl-[acyl-carrier protein]. Acyl-[acyl-carrier protein] + NAD+ <=> trans-2,3-Dehydroacyl-[acyl-carrier protein] + NADH + H+ (R01403, EC 1.3.1.9). Catalysed by enoyl-[acyl-carrier protein] reductase / trans-2-enoyl-CoA reductase (NAD+): BHWA1_02011.
- Hexadecanoyl-[acp] + Malonyl-[acyl-carrier protein] => 3-Oxostearoyl-[acp]. Hexadecanoyl-[acp] + Malonyl-[acyl-carrier protein] <=> 3-Oxostearoyl-[acp] + Acyl-carrier protein + CO2 (R07762, EC 2.3.1.179, 2.3.1.41). Catalysed by 3-oxoacyl-[acyl-carrier-protein] synthase I: fabB; 3-oxoacyl-[acyl-carrier-protein] synthase II: fabF.
- 3-Oxostearoyl-[acp] <=> (3R)-3-Hydroxyoctadecanoyl-[acyl-carrier protein]. 3-Oxostearoyl-[acp] + NADPH + H+ <=> (3R)-3-Hydroxyoctadecanoyl-[acyl-carrier protein] + NADP+ (R07763, EC 1.1.1.100). Catalysed by 3-oxoacyl-[acyl-carrier protein] reductase: fabG, BHWA1_00910.
- (3R)-3-Hydroxyoctadecanoyl-[acyl-carrier protein] <=> (2E)-Octadecenoyl-[acp]. (3R)-3-Hydroxyoctadecanoyl-[acyl-carrier protein] <=> (2E)-Octadecenoyl-[acp] + H2O (R07764, EC 2.3.1.-, 4.2.1.-). Catalysed by 3-hydroxyacyl-[acyl-carrier-protein] dehydratase: fabZ.
- Long-chain fatty acid => Long-chain acyl-CoA. ATP + Long-chain fatty acid + CoA <=> AMP + Diphosphate + Long-chain acyl-CoA (R00390, EC 6.2.1.3). Catalysed by long-chain-fatty-acid---CoA ligase: faa1, fadD.

[Compounds on the reference map, across all species]
Acetyl-CoA; Malonyl-CoA; Palmitoyl-CoA; Acyl-[acyl-carrier protein]; Acyl-carrier protein; Hexadecanoic acid; Malonate; Long-chain fatty acid; 3-Oxoacyl-[acyl-carrier protein]; trans-2,3-Dehydroacyl-[acyl-carrier protein]; (9Z)-Octadecenoic acid; Oleoyl-[acyl-carrier protein]; Malonyl-[acyl-carrier protein]; (3R)-3-Hydroxyacyl-[acyl-carrier protein]; Octadecanoic acid; Decanoic acid; Dodecanoic acid; Long-chain acyl-CoA; Acetyl-[acyl-carrier protein]; Octadecanoyl-[acyl-carrier protein]; cis-Dec-3-enoyl-[acp]; But-2-enoyl-[acyl-carrier protein]; (3R)-3-Hydroxybutanoyl-[acyl-carrier protein]; (3R)-3-Hydroxydecanoyl-[acyl-carrier protein]; (3R)-3-Hydroxyoctanoyl-[acyl-carrier protein]; (3R)-3-Hydroxypalmitoyl-[acyl-carrier protein]; (3R)-3-Hydroxytetradecanoyl-[acyl-carrier protein]; Dodecanoyl-[acyl-carrier protein]; Acetoacetyl-[acp]; Butyryl-[acp]; 3-Oxohexanoyl-[acp]; (3R)-3-Hydroxyhexanoyl-[acyl-carrier protein]; trans-Hex-2-enoyl-[acp]; Hexanoyl-[acp]; 3-Oxooctanoyl-[acp]; trans-Oct-2-enoyl-[acp]; Octanoyl-[acp]; 3-Oxodecanoyl-[acp]; trans-Dec-2-enoyl-[acp]; Decanoyl-[acp]; 3-Oxododecanoyl-[acp]; (3R)-3-Hydroxydodecanoyl-[acyl-carrier protein]; trans-Dodec-2-enoyl-[acp]; 3-Oxotetradecanoyl-[acp]; trans-Tetradec-2-enoyl-[acp]; Tetradecanoyl-[acp]; 3-Oxohexadecanoyl-[acp]; trans-Hexadec-2-enoyl-[acp]; Hexadecanoyl-[acp]; Octanoic acid; Tetradecanoic acid; (9Z)-Hexadecenoic acid; 3-Oxostearoyl-[acp]; (3R)-3-Hydroxyoctadecanoyl-[acyl-carrier protein]; (2E)-Octadecenoyl-[acp]; Hexadecenoyl-[acyl-carrier protein]; Long-chain acyl-[acyl-carrier protein]; n-7 Unsaturated acyl-[acyl-carrier protein]

The pathway described above: Fatty acid biosynthesis - Brachyspira hyodysenteriae WA1
KEGG pathway bhy00061
Class: Metabolism > Lipid metabolism

[Modules complete in this genome]
- beta-Oxidation, acyl-CoA synthesis (M00086)
- Fatty acid biosynthesis, elongation (M00083)

[Related pathways]
- Citrate cycle (TCA cycle); Fatty acid degradation; beta-Alanine metabolism; Glycerolipid metabolism; Glycerophospholipid metabolism; Pyruvate metabolism
